One subsystem of miBC2022_Adlercreutzia_murintestinalis_DSM112345-draft (thh32/MiMiC2), a genome-scale metabolic model of an organism or community that the file does not name: 3 reactions and 24 genes.

1. ATP phosphohydrolase (protein-secreting), EC 7.6.2.2, 3.6.3.44
   H2O + ATP -> H+ + ADP + Phosphate  (cytosol)
   Genes: ((NODE_10_length_88145_cov_15.528648_40972_39170 or NODE_10_length_88145_cov_15.528648_38909_37389 or NODE_10_length_88145_cov_15.528648_6199_4745 or NODE_10_length_88145_cov_15.528648_29299_29991 or NODE_12_length_66642_cov_15.469842_37907_37032 or NODE_16_length_57780_cov_17.549400_41435_42181 or NODE_1_length_149582_cov_16.118143_43118_43858 or NODE_23_length_30462_cov_14.900444_26332_25616 or NODE_4_length_115704_cov_15.008121_106927_106004 or NODE_4_length_115704_cov_15.008121_17070_17837 or NODE_4_length_115704_cov_15.008121_15859_16662 or NODE_5_length_114693_cov_14.935855_68572_70155 or NODE_5_length_114693_cov_14.935855_62686_60968 or NODE_7_length_93220_cov_16.225363_75551_74049 or NODE_8_length_92027_cov_14.737673_61992_60541 or NODE_8_length_92027_cov_14.737673_30570_29593) and NODE_14_length_62154_cov_15.317010_8221_9027 and NODE_15_length_57909_cov_14.628095_32020_34887 and NODE_4_length_115704_cov_15.008121_56774_58327 and NODE_4_length_115704_cov_15.008121_59370_60716 and NODE_5_length_114693_cov_14.935855_70425_72203 and NODE_5_length_114693_cov_14.935855_63999_62743) or NODE_19_length_43065_cov_17.716316_17293_17973

2. UTP:ammonia ligase(ADP-forming), EC 6.3.4.2
   ATP + NH3 + UTP -> 2 H+ + ADP + Phosphate + CTP  (cytosol)
   Genes: NODE_11_length_80567_cov_14.797304_45668_47254

3. UTP:L-glutamine amido-ligase (ADP-forming), EC 6.3.4.2
   H2O + ATP + L-Glutamine + UTP -> 2 H+ + ADP + Phosphate + L-Glutamate + CTP  (cytosol)
   Genes: NODE_11_length_80567_cov_14.797304_45668_47254

Genes: NODE_10_length_88145_cov_15.528648_40972_39170, NODE_10_length_88145_cov_15.528648_38909_37389, NODE_10_length_88145_cov_15.528648_6199_4745, NODE_10_length_88145_cov_15.528648_29299_29991, NODE_12_length_66642_cov_15.469842_37907_37032, NODE_16_length_57780_cov_17.549400_41435_42181, NODE_1_length_149582_cov_16.118143_43118_43858, NODE_23_length_30462_cov_14.900444_26332_25616, NODE_4_length_115704_cov_15.008121_106927_106004, NODE_4_length_115704_cov_15.008121_17070_17837, NODE_4_length_115704_cov_15.008121_15859_16662, NODE_5_length_114693_cov_14.935855_68572_70155, NODE_5_length_114693_cov_14.935855_62686_60968, NODE_7_length_93220_cov_16.225363_75551_74049, NODE_8_length_92027_cov_14.737673_61992_60541, NODE_8_length_92027_cov_14.737673_30570_29593, NODE_14_length_62154_cov_15.317010_8221_9027, NODE_15_length_57909_cov_14.628095_32020_34887, NODE_4_length_115704_cov_15.008121_56774_58327, NODE_4_length_115704_cov_15.008121_59370_60716, NODE_5_length_114693_cov_14.935855_70425_72203, NODE_5_length_114693_cov_14.935855_63999_62743, NODE_19_length_43065_cov_17.716316_17293_17973, NODE_11_length_80567_cov_14.797304_45668_47254

Subsystem: UTP and CTP dephosphorylation I